AGORA2 Cutibacterium acnes HL050PA2: Cholesterol metabolism
Organism: Cutibacterium acnes HL050PA2
4 reactions and 3 genes.

1. Dimethylallyltranstransferase, EC 2.5.1.1
   Dimethylallyl diphosphate + Isopentenyl diphosphate -> Geranyl diphosphate + Diphosphate  (cytosol)
   Genes: unknown genes and HMPREF9599_RS01180 and unknown gene

2. Geranyltranstransferase, EC 2.5.1.10
   Geranyl diphosphate + Isopentenyl diphosphate -> Farnesyl diphosphate + Diphosphate  (cytosol)
   Genes: HMPREF9599_RS05115 or unknown genes and HMPREF9599_RS01180 and unknown gene)

3. Farnesyltranstransferase, EC 2.5.1.29
   Farnesyl diphosphate + Isopentenyl diphosphate -> 2-trans,6-trans,10-trans-geranylgeranyl diphosphate(3-) + Diphosphate  (cytosol)
   Genes: HMPREF9599_RS05115 or HMPREF9599_RS01180

4. Squalene epoxidase (nad[c])
   H+ + NADH + O2 + squalene -> (S)-2,3-epoxysqualene + H2O + NAD+  (cytosol)
   Genes: WP_002514823.1